AGORA 1.03 Bacillus pumilus ATCC 7061: Miscellaneous
Organism: Bacillus pumilus ATCC 7061
3 reactions and 4 genes.

1. Carboxylic Acid Dissociation
   CO2 + H2O <=> H+ + Bicarbonate  (cytosol)
   Genes: g.2139.peg.3453 or g.2139.peg.994

2. Inorganic Triphosphatase, EC 3.6.1.25
   H2O + triphosphate(5-) => H+ + phosphate + Diphosphate  (cytosol)

3. Peroxidase (Multiple Substrates), EC 1.11.1.21, 1.11.1.6, 1.11.1.7
   Hydrogen peroxide + methanol => formaldehyde + 2 H2O  (cytosol)
   Genes: g.2139.peg.1800 or g.2139.peg.3461